Purine and Pyrimidine Biosynthesis in Aster yellows witches broom phytoplasma AYWB
Subsystem of EMBL GEMs Aster yellows witches broom phytoplasma AYWB, a genome-scale metabolic model of Aster yellows witches broom phytoplasma AYWB. It holds 3 reactions and 2 genes.
The model file names no subsystems; reactions are grouped by the subsystem or pathway that their identifiers have in BiGG, VMH, KEGG or MetaCyc, so a group may be only a fragment of its pathway.

- ATP + L-Glutamine + H2O + UTP → ADP + CTP + L-Glutamate + 2 H+ + Phosphate in the cytosol. CTP synthase (glutamine) (EC 6.3.4.2), encoded by WP_011412405.1.
- ATP + Ammonium + Xanthosine 5'-phosphate → AMP + GMP + 2 H+ + Diphosphate in the cytosol. GMP synthase (EC 6.3.5.2), no gene assigned.
- DATP + GMP ⇌ DADP + GDP in the cytosol. Guanylate kinase  GMPdATP (EC 2.7.4.8), encoded by WP_011412933.1.

Genes: WP_011412405.1, WP_011412933.1